# 2-Oxocarboxylic acid metabolism - Streptomyces sediminicola SCSIO 75703
KEGG pathway ssel01210
Organism: Streptomyces sediminicola SCSIO 75703
Projected from a reference pathway through KEGG orthologs, so not all of it need apply to this organism.
Only part of this genome's gene assignments is listed here.
Class: Pathway map

Reactions
Pyruvate => (S)-2-Acetolactate. (S)-2-Acetolactate + CO2 <=> 2 Pyruvate (R00226, EC 2.2.1.6). Catalysed by acetolactate synthase I/III small subunit: ilvN (VM636_08905).
2-Oxobutanoate => (S)-2-Aceto-2-hydroxybutanoate. Pyruvate + 2-Oxobutanoate <=> (S)-2-Aceto-2-hydroxybutanoate + CO2 (R08648, EC 2.2.1.6). Catalysed by acetolactate synthase I/III small subunit: ilvN.
N-Acetyl-L-glutamate => N-Acetyl-L-glutamate 5-phosphate. ATP + N-Acetyl-L-glutamate <=> ADP + N-Acetyl-L-glutamate 5-phosphate (R02649, EC 2.7.2.8). Catalysed by acetylglutamate kinase: argB (VM636_24705).
N-Acetyl-L-glutamate 5-phosphate => N-Acetyl-L-glutamate 5-semialdehyde. N-Acetyl-L-glutamate 5-semialdehyde + Orthophosphate + NADP+ <=> N-Acetyl-L-glutamate 5-phosphate + NADPH + H+ (R03443, EC 1.2.1.38). Catalysed by N-acetyl-gamma-glutamyl-phosphate reductase: argC (VM636_24695).
3-Methyl-2-oxobutanoic acid + Acetyl-CoA => alpha-Isopropylmalate. alpha-Isopropylmalate + CoA <=> Acetyl-CoA + 3-Methyl-2-oxobutanoic acid + H2O (R01213, EC 2.3.3.13). Catalysed by 2-isopropylmalate synthase: cimA (VM636_08855).
4-Phospho-L-aspartate => L-Aspartate 4-semialdehyde. L-Aspartate 4-semialdehyde + Orthophosphate + NADP+ <=> 4-Phospho-L-aspartate + NADPH + H+ (R02291, EC 1.2.1.11). Catalysed by aspartate-semialdehyde dehydrogenase: VM636_14100, VM636_20340.
2-Oxoglutarate => Succinyl-CoA. 2 Reduced ferredoxin + Succinyl-CoA + CO2 + 2 H+ <=> 2 Oxidized ferredoxin + 2-Oxoglutarate + CoA (R01197, EC 1.2.7.11, 1.2.7.3). Catalysed by 2-oxoglutarate/2-oxoacid ferredoxin oxidoreductase subunit beta: VM636_12525.
2-Oxoglutarate => Succinyl-CoA. 2-Oxoglutarate + CoA + NAD+ <=> Succinyl-CoA + CO2 + NADH + H+ (R08549, EC 1.2.1.105). Catalysed by dihydrolipoyl dehydrogenase: lpdA (VM636_22120).
2-Oxoadipate => Glutaryl-CoA. 2-Oxoadipate + CoA + NAD+ <=> Glutaryl-CoA + CO2 + NADH + H+ (R01933, EC 1.2.1.-). Catalysed by dihydrolipoyl dehydrogenase: lpdA.
Pyruvate => Acetyl-CoA. Pyruvate + CoA + NAD+ <=> Acetyl-CoA + CO2 + NADH + H+ (R00209, EC 1.2.1.104). Catalysed by pyruvate dehydrogenase E1 component: aceE (VM636_21390), aceE (VM636_22105); dihydrolipoyl dehydrogenase: lpdA.
Pyruvate => Acetyl-CoA. 2 Reduced ferredoxin + Acetyl-CoA + CO2 + 2 H+ <=> 2 Oxidized ferredoxin + Pyruvate + CoA (R01196, EC 1.2.7.11). Catalysed by 2-oxoglutarate/2-oxoacid ferredoxin oxidoreductase subunit beta: VM636_12525.
3-Methyl-2-oxobutanoic acid => 2-Methylpropanoyl-CoA. 3-Methyl-2-oxobutanoic acid + CoA + NAD+ <=> 2-Methylpropanoyl-CoA + CO2 + NADH + H+ (R01210, EC 1.2.1.25). Catalysed by 2-oxoisovalerate dehydrogenase E1 component subunit alpha: pdhA (VM636_14915), pdhA (VM636_14980); dihydrolipoyl dehydrogenase: lpdA.
(S)-3-Methyl-2-oxopentanoic acid => (S)-2-Methylbutanoyl-CoA. (S)-3-Methyl-2-oxopentanoic acid + CoA + NAD+ <=> (S)-2-Methylbutanoyl-CoA + CO2 + NADH + H+ (R03171, EC 1.2.1.25). Catalysed by 2-oxoisovalerate dehydrogenase E1 component subunit alpha: pdhA; dihydrolipoyl dehydrogenase: lpdA.
4-Methyl-2-oxopentanoate => 3-Methylbutanoyl-CoA. 4-Methyl-2-oxopentanoate + CoA + NAD+ <=> 3-Methylbutanoyl-CoA + CO2 + NADH + H+ (R01651, EC 1.2.1.25). Catalysed by 2-oxoisovalerate dehydrogenase E1 component subunit alpha: pdhA; dihydrolipoyl dehydrogenase: lpdA.

Modules complete in this genome
Citrate cycle, second carbon oxidation, 2-oxoglutarate => oxaloacetate (M00011)
